AGORA2 Shigella flexneri 2a str 2457T: Glycerophospholipid metabolism (part 1 of 2)
Organism: Shigella flexneri 2a str 2457T
190 reactions and 26 genes.

reaction | equation | compartment | EC | gene rule | PMID
14-methyl-hexa-decanoyl-ACP[acyl-carrier-protein] transferase | 14-methyl-hexa-decanoyl-ACP + CoA ⇌ acyl carrier protein + fa12coa,Anteiso-C17:0 CoA Anteisoheptadecanoyl-CoA | cytosol | 2.3.1.180 | S_RS06110 | -
2-methylbutanoyl-CoA[acyl-carrier-protein] transferase | 2-methylbutanoyl-CoA(4-) + acyl carrier protein ⇌ 2-methylbutanoyl-ACP,2-methylbutyryl-ACP + CoA | cytosol | 2.3.1.180 | S_RS06110 | -
12-methyl-tetra-decanoyl-ACP[acyl-carrier-protein] transferase | 12-methyl-tetra-decanoyl-ACP + CoA ⇌ acyl carrier protein + fa4coa,Anteiso-C15:0 CoA Anteisopentadecanoyl-CoA | cytosol | 2.3.1.180 | S_RS06110 | -
2-methylpropionyl-CoA[acyl-carrier-protein] transferase | acyl carrier protein + isobutyryl-CoA(4-) ⇌ 2-methylpropionyl-ACP,isobutyryl-ACP + CoA | cytosol | 2.3.1.180 | S_RS06110 | -
14-methyl-pentadecanoyl-ACP[acyl-carrier-protein] transferase | 14-methyl-pentadecanoyl-ACP + CoA ⇌ acyl carrier protein + fa6coa,Iso-C16:0 CoA Isohexadecanoyl-CoA | cytosol | 2.3.1.180 | S_RS06110 | -
15-methyl-hexa-decanoyl-ACP[acyl-carrier-protein] transferase | 15-methyl-hexa-decanoyl-ACP + CoA ⇌ acyl carrier protein + fa11coa, Iso-C17:0 CoA Isoheptadecanoyl-CoA | cytosol | 2.3.1.180 | S_RS06110 | -
13-methyl-tetra-decanoyl-ACP[acyl-carrier-protein] transferase | 13-methyl-tetra-decanoyl-ACP + CoA ⇌ acyl carrier protein + fa3coa,Iso-C15:0 CoA Isopentadecanoyl-CoA | cytosol | 2.3.1.180 | S_RS06110 | -
12-methyl-tridecanoyl-ACP[acyl-carrier-protein] transferase | 12-methyl-tridecanoyl-ACP + CoA ⇌ acyl carrier protein + fa1coa,Iso-C14:0 CoA Isotetradecanoyl-CoA | cytosol | 2.3.1.180 | S_RS06110 | -
3-methylbutanoyl-CoA[acyl-carrier-protein] transferase | acyl carrier protein + Isovaleryl-CoA ⇌ 3-methylbutanoyl-ACP,isovaleryl-ACP + CoA | cytosol | 2.3.1.180 | S_RS06110 | -
hexadecanoyl-ACP[acyl-carrier-protein] transferase | CoA + Palmitoyl-ACP (n-C16:0ACP) ⇌ acyl carrier protein + Palmitoyl-CoA (n-C16:0CoA) | cytosol | 2.3.1.180 | S_RS06110 | -
stearyl-ACP[acyl-carrier-protein] transferase | CoA + Octadecanoyl-ACP (n-C18:0ACP) ⇌ acyl carrier protein + Stearoyl-CoA (n-C18:0CoA) | cytosol | 2.3.1.180 | S_RS06110 | -
tetradecanoyl-ACP[acyl-carrier-protein] transferase | CoA + Myristoyl-ACP (n-C14:0ACP) ⇌ acyl carrier protein + Tetradecanoyl-CoA (n-C14:0CoA) | cytosol | 2.3.1.180 | S_RS06110 | -
myristoyl-1-acylglycerol-3-phosphate O-acyltransferase | 1-tetradecanoyl-sn-glycerol 3-phosphate + Tetradecanoyl-CoA (n-C14:0CoA) → CoA + 1,2-ditetradecanoyl-sn-glycerol 3-phosphate | cytosol | 2.3.1.51 | S_RS17020 | -
CDP-diacylglycerol synthetase (n-C14:0) | CTP + H+ + 1,2-ditetradecanoyl-sn-glycerol 3-phosphate → CDP-1,2-ditetradecanoylglycerol + Diphosphate | cytosol | 2.7.7.41 | S_RS00870 or S_RS07690 | -
CDP-Diacylglycerol pyrophostatase (n-C14:0) | CDP-1,2-ditetradecanoylglycerol + H2O → CMP + 2 H+ + 1,2-ditetradecanoyl-sn-glycerol 3-phosphate | cytosol | 3.6.1.26 | S_RS19550 | -
Phosphatidylglycerol synthase (n-C14:0) | CDP-1,2-ditetradecanoylglycerol + Glycerol 3-phosphate → CMP + H+ + Phosphatidylglycerophosphate (ditetradecanoyl, n-C14:0) | cytosol | 2.7.8.5 | S_RS07685 or S_RS10825 | -
phosphatidylglycerol phosphate phosphatase (n-C14:0) | H2O + Phosphatidylglycerophosphate (ditetradecanoyl, n-C14:0) → Phosphatidylglycerol (ditetradecanoyl, n-C14:0) + phosphate | cytosol | 3.1.3.27 | S_RS01900 or S_RS07145 | -
myristoyl-cardiolipin synthase | 2 Phosphatidylglycerol (ditetradecanoyl, n-C14:0) ⇌ cardiolipin (tetratetradecanoyl, n-C14:0) + Glycerol | cytosol | 2.7.8.- | S_RS04060 or S_RS06970 | -
palmitoyl-cardiolipin synthase | 2 Phosphatidylglycerol (dihexadecanoyl, n-C16:0) ⇌ cardiolipin (tetrahexadecanoyl, n-C16:0) + Glycerol | cytosol | 2.7.8.- | S_RS06970 or S_RS04060 | -
stearoyl-cardiolipin synthase | 2 Phosphatidylglycerol (dioctadecanoyl, n-C18:0) ⇌ cardiolipin (tetraoctadecanoyl, n-C18:0) + Glycerol | cytosol | 2.7.8.- | S_RS06970 or S_RS04060 | -
anteisopentadecanoyl-cardiolipin synthase | 2 Phosphatidylglycerol (12-methyl-tetradecanoyl, anteiso-C15) ⇌ cardiolipin (12-methyl-tetradecanoyl, anteiso-C15) + Glycerol | cytosol | 2.7.8.- | S_RS06970 or S_RS04060 | -
anteisoheptadecanoyl-cardiolipin synthase | 2 Phosphatidylglycerol (14-methyl-hexadecanoyl, anteiso-C17) ⇌ cardiolipin (14-methyl-hexadecanoyl, anteiso-C17) + Glycerol | cytosol | 2.7.8.- | S_RS06970 or S_RS04060 | -
isotetradecanoyl-cardiolipin synthase | 2 Phosphatidylglycerol (12-methyltridecanoyl, iso-C14) ⇌ cardiolipin (12-methyl-tridecanoyl, iso-C14) + Glycerol | cytosol | 2.7.8.- | S_RS04060 or S_RS06970 | -
isopentadecanoyl-cardiolipin synthase | 2 Phosphatidylglycerol (13-methyltetradecanoyl, iso-C15) ⇌ cardiolipin (13-methyl-tetradecanoyl, iso-C15) + Glycerol | cytosol | 2.7.8.- | S_RS04060 or S_RS06970 | -
isohexadecanoyl-cardiolipin synthase | 2 Phosphatidylglycerol (14-methylpentadecanoyl, iso-C16) ⇌ cardiolipin (14-methyl-pentadecanoyl, iso-C16) + Glycerol | cytosol | 2.7.8.- | S_RS06970 or S_RS04060 | -
isoheptadecanoyl-cardiolipin synthase | 2 Phosphatidylglycerol (15-methyl-hexadecanoyl, iso-C17) ⇌ cardiolipin (15-methyl-hexadecanoyl, iso-C17) + Glycerol | cytosol | 2.7.8.- | S_RS04060 or S_RS06970 | -
Glycerol dehydrogenase | Glycerol + NAD+ → glycerone + H+ + NADH | cytosol | 1.1.1.6 | S_RS02730 | -
Glycerol Kinase | ATP + Glycerol → ADP + Glycerol 3-phosphate + H+ | cytosol | 2.7.1.30 | S_RS19510 | -
glycerol-3-phosphate acyltransferase (C12:0) | Dodecanoyl-ACP (n-C12:0ACP) + Glycerol 3-phosphate → 1-acyl-sn-glycerol 3-phosphate(2-) + acyl carrier protein | cytosol | 2.3.1.15 | S_RS18545 or (S_RS17230 and S_RS06100) | -
1-tetradecanoyl-sn-glycerol 3-phosphate O-acyltransferase (n-C12:0) | 1-acyl-sn-glycerol 3-phosphate(2-) + Dodecanoyl-ACP (n-C12:0ACP) → acyl carrier protein + 1,2-didodecanoyl-sn-glycerol 3-phosphate | cytosol | 2.3.1.51 | S_RS17020 | -
CDP-diacylglycerol synthetase (n-C12:0) | CTP + H+ + 1,2-didodecanoyl-sn-glycerol 3-phosphate → CDP-1,2-didodecanoylglycerol + Diphosphate | cytosol | 2.7.7.41 | S_RS07690 or S_RS00870 | -
CDP-Diacylglycerol pyrophostatase (n-C12:0) | CDP-1,2-didodecanoylglycerol + H2O → CMP + 2 H+ + 1,2-didodecanoyl-sn-glycerol 3-phosphate | cytosol | 3.6.1.26 | S_RS19550 | -
Phosphatidylglycerol synthase (n-C12:0) | CDP-1,2-didodecanoylglycerol + Glycerol 3-phosphate → CMP + H+ + Phosphatidylglycerophosphate (didodecanoyl, n-C12:0) | cytosol | 2.7.8.5 | S_RS10825 or S_RS07685 | -
phosphatidylglycerol phosphate phosphatase (n-C14:0) | H2O + Phosphatidylglycerophosphate (didodecanoyl, n-C12:0) → Phosphatidylglycerol (didodecanoyl, n-C12:0) + phosphate | cytosol | 3.1.3.27 | S_RS01900 or S_RS07145 | -
Phosphatidylserine syntase (n-C12:0) | CDP-1,2-didodecanoylglycerol + L-serine → CMP + H+ + phosphatidylserine (didodecanoyl, n-C12:0) | cytosol | 2.7.8.8 | S_RS14790 | -
Phosphatidylserine decarboxylase (n-C12:0) | H+ + phosphatidylserine (didodecanoyl, n-C12:0) → CO2 + phosphatidylethanolamine (didodecanoyl, n-C12:0) | cytosol | 4.1.1.65 | S_RS23930 | -
Lysophospholipase L1 (2-acylglycerophosphotidate, n-C12:0) | 1-acyl-sn-glycerol 3-phosphate(2-) + H2O → laurate + Glycerol 3-phosphate + H+ | cytosol | 3.1.1.5 | S_RS20080 | -
glycerol-3-phosphate acyltransferase (C14:0) | Glycerol 3-phosphate + Myristoyl-ACP (n-C14:0ACP) → 1-tetradecanoyl-sn-glycerol 3-phosphate + acyl carrier protein | cytosol | 2.3.1.15 | S_RS18545 or (S_RS17230 and S_RS06100) | -
1-tetradecanoyl-sn-glycerol 3-phosphate O-acyltransferase (n-C14:0) | 1-tetradecanoyl-sn-glycerol 3-phosphate + Myristoyl-ACP (n-C14:0ACP) → acyl carrier protein + 1,2-ditetradecanoyl-sn-glycerol 3-phosphate | cytosol | 2.3.1.51 | S_RS17020 | -
Lysophospholipase L1 (2-acylglycerophosphotidate, n-C14:0) | 1-tetradecanoyl-sn-glycerol 3-phosphate + H2O → Glycerol 3-phosphate + H+ + tetradecanoate (n-C14:0) | cytosol | 3.1.1.5 | S_RS20080 | -
glycerol-3-phosphate acyltransferase (C14:1) | Glycerol 3-phosphate + cis-tetradec-7-enoyl-[acyl-carrier protein] (n-C14:1) → 1-tetradec-7-enoyl-sn-glycerol 3-phosphate + acyl carrier protein | cytosol | 2.3.1.15 | S_RS18545 or (S_RS06100 and S_RS17230) | -
1-tetradec-7-enoyl-sn-glycerol 3-phosphate O-acyltransferase (n-C14:1) | 1-tetradec-7-enoyl-sn-glycerol 3-phosphate + cis-tetradec-7-enoyl-[acyl-carrier protein] (n-C14:1) → acyl carrier protein + 1,2-ditetradec-7-enoyl-sn-glycerol 3-phosphate | cytosol | 2.3.1.51 | S_RS17020 | -
CDP-diacylglycerol synthetase (n-C14:1) | CTP + H+ + 1,2-ditetradec-7-enoyl-sn-glycerol 3-phosphate → CDP-1,2-ditetradec-7-enoylglycerol + Diphosphate | cytosol | 2.7.7.41 | S_RS00870 or S_RS07690 | -
CDP-Diacylglycerol pyrophostatase (n-C14:1) | CDP-1,2-ditetradec-7-enoylglycerol + H2O → CMP + 2 H+ + 1,2-ditetradec-7-enoyl-sn-glycerol 3-phosphate | cytosol | 3.6.1.26 | S_RS19550 | -
Phosphatidylglycerol synthase (n-C14:1) | CDP-1,2-ditetradec-7-enoylglycerol + Glycerol 3-phosphate → CMP + H+ + Phosphatidylglycerophosphate (ditetradec-7-enoyl, n-C14:1) | cytosol | 2.7.8.5 | S_RS10825 or S_RS07685 | -
phosphatidylglycerol phosphate phosphatase (n-C14:1) | H2O + Phosphatidylglycerophosphate (ditetradec-7-enoyl, n-C14:1) → Phosphatidylglycerol (ditetradec-7-enoyl, n-C14:1) + phosphate | cytosol | 3.1.3.27 | S_RS01900 or S_RS07145 | -
Phosphatidylserine syntase (n-C14:1) | CDP-1,2-ditetradec-7-enoylglycerol + L-serine → CMP + H+ + phosphatidylserine (ditetradec-7-enoyl, n-C14:1) | cytosol | 2.7.8.8 | S_RS14790 | -
Phosphatidylserine decarboxylase (n-C14:1) | H+ + phosphatidylserine (ditetradec-7-enoyl, n-C14:1) → CO2 + phosphatidylethanolamine (ditetradec-7-enoyl, n-C14:1) | cytosol | 4.1.1.65 | S_RS23930 | -
Lysophospholipase L1 (2-acylglycerophosphotidate, n-C14:1) | 1-tetradec-7-enoyl-sn-glycerol 3-phosphate + H2O → Glycerol 3-phosphate + H+ + tetradecenoate (n-C14:1) | cytosol | 3.1.1.5 | S_RS20080 | -
glycerol-3-phosphate acyltransferase (C16:0) | Glycerol 3-phosphate + Palmitoyl-ACP (n-C16:0ACP) → 1-hexadecanoyl-sn-glycerol 3-phosphate + acyl carrier protein | cytosol | 2.3.1.15 | S_RS18545 or (S_RS06100 and S_RS17230) | -
palmitoyl-1-acylglycerol-3-phosphate O-acyltransferase | 1-hexadecanoyl-sn-glycerol 3-phosphate + Palmitoyl-CoA (n-C16:0CoA) → CoA + 1,2-dihexadecanoyl-sn-glycerol 3-phosphate | cytosol | 2.3.1.51 | S_RS17020 | -
CDP-diacylglycerol synthetase (n-C16:0) | CTP + H+ + 1,2-dihexadecanoyl-sn-glycerol 3-phosphate → CDP-1,2-dihexadecanoylglycerol + Diphosphate | cytosol | 2.7.7.41 | S_RS07690 or S_RS00870 | -
CDP-Diacylglycerol pyrophostatase (n-C16:0) | CDP-1,2-dihexadecanoylglycerol + H2O → CMP + 2 H+ + 1,2-dihexadecanoyl-sn-glycerol 3-phosphate | cytosol | 3.6.1.26 | S_RS19550 | -
Phosphatidylglycerol synthase (n-C16:0) | CDP-1,2-dihexadecanoylglycerol + Glycerol 3-phosphate → CMP + H+ + Phosphatidylglycerophosphate (dihexadecanoyl, n-C16:0) | cytosol | 2.7.8.5 | S_RS07685 or S_RS10825 | -
phosphatidylglycerol phosphate phosphatase (n-C16:0) | H2O + Phosphatidylglycerophosphate (dihexadecanoyl, n-C16:0) → Phosphatidylglycerol (dihexadecanoyl, n-C16:0) + phosphate | cytosol | 3.1.3.27 | S_RS01900 or S_RS07145 | -
Phosphatidylserine syntase (n-C16:0) | CDP-1,2-dihexadecanoylglycerol + L-serine → CMP + H+ + phosphatidylserine (dihexadecanoyl, n-C16:0) | cytosol | 2.7.8.8 | S_RS14790 | -
Phosphatidylserine decarboxylase (n-C16:0) | H+ + phosphatidylserine (dihexadecanoyl, n-C16:0) → CO2 + phosphatidylethanolamine (dihexadecanoyl, n-C16:0) | cytosol | 4.1.1.65 | S_RS23930 | -
1-hexadecanoyl-sn-glycerol 3-phosphate O-acyltransferase (n-C16:0) | 1-hexadecanoyl-sn-glycerol 3-phosphate + Palmitoyl-ACP (n-C16:0ACP) → acyl carrier protein + 1,2-dihexadecanoyl-sn-glycerol 3-phosphate | cytosol | 2.3.1.51 | S_RS17020 | -
Lysophospholipase L1 (2-acylglycerophosphotidate, n-C16:0) | 1-hexadecanoyl-sn-glycerol 3-phosphate + H2O → Glycerol 3-phosphate + H+ + Hexadecanoate (n-C16:0) | cytosol | 3.1.1.5 | S_RS20080 | -
glycerol-3-phosphate acyltransferase (C16:1) | Glycerol 3-phosphate + cis-hexadec-9-enoyl-[acyl-carrier protein] (n-C16:1) → 1-hexadec-9-enoyl-sn-glycerol 3-phosphate + acyl carrier protein | cytosol | 2.3.1.15 | S_RS18545 or (S_RS06100 and S_RS17230) | -
1-hexadec-7-enoyl-sn-glycerol 3-phosphate O-acyltransferase (n-C16:1) | 1-hexadec-9-enoyl-sn-glycerol 3-phosphate + cis-hexadec-9-enoyl-[acyl-carrier protein] (n-C16:1) → acyl carrier protein + 1,2-dihexadec-9-enoyl-sn-glycerol 3-phosphate | cytosol | 2.3.1.51 | S_RS17020 | -
CDP-diacylglycerol synthetase (n-C16:1) | CTP + H+ + 1,2-dihexadec-9-enoyl-sn-glycerol 3-phosphate → CDP-1,2-dihexadec-9-enoylglycerol + Diphosphate | cytosol | 2.7.7.41 | S_RS07690 or S_RS00870 | -
CDP-Diacylglycerol pyrophostatase (n-C16:1) | CDP-1,2-dihexadec-9-enoylglycerol + H2O → CMP + 2 H+ + 1,2-dihexadec-9-enoyl-sn-glycerol 3-phosphate | cytosol | 3.6.1.26 | S_RS19550 | -
Phosphatidylglycerol synthase (n-C16:1) | CDP-1,2-dihexadec-9-enoylglycerol + Glycerol 3-phosphate → CMP + H+ + Phosphatidylglycerophosphate (dihexadec-9-enoyl, n-C16:1) | cytosol | 2.7.8.5 | S_RS10825 or S_RS07685 | -
phosphatidylglycerol phosphate phosphatase (n-C16:1) | H2O + Phosphatidylglycerophosphate (dihexadec-9-enoyl, n-C16:1) → Phosphatidylglycerol (dihexadec-9-enoyl, n-C16:1) + phosphate | cytosol | 3.1.3.27 | S_RS01900 or S_RS07145 | -
Phosphatidylserine syntase (n-C16:1) | CDP-1,2-dihexadec-9-enoylglycerol + L-serine → CMP + H+ + phosphatidylserine (dihexadec-9-enoyl, n-C16:1) | cytosol | 2.7.8.8 | S_RS14790 | -
Phosphatidylserine decarboxylase (n-C16:1) | H+ + phosphatidylserine (dihexadec-9-enoyl, n-C16:1) → CO2 + phosphatidylethanolamine (dihexadec-9enoyl, n-C16:1) | cytosol | 4.1.1.65 | S_RS23930 | -
Lysophospholipase L1 (2-acylglycerophosphotidate, n-C16:1) | 1-hexadec-9-enoyl-sn-glycerol 3-phosphate + H2O → Glycerol 3-phosphate + H+ + Hexadecenoate (n-C16:1) | cytosol | 3.1.1.5 | S_RS20080 | -
glycerol-3-phosphate acyltransferase (C18:0) | Glycerol 3-phosphate + Octadecanoyl-ACP (n-C18:0ACP) → 1-octadecanoyl-sn-glycerol 3-phosphate + acyl carrier protein | cytosol | 2.3.1.15 | S_RS18545 or (S_RS06100 and S_RS17230) | -
stearoyl-1-acylglycerol-3-phosphate O-acyltransferase | 1-octadecanoyl-sn-glycerol 3-phosphate + Stearoyl-CoA (n-C18:0CoA) → CoA + 1,2-dioctadecanoyl-sn-glycerol 3-phosphate | cytosol | 2.3.1.51 | S_RS17020 | -
CDP-diacylglycerol synthetase (n-C18:0) | CTP + H+ + 1,2-dioctadecanoyl-sn-glycerol 3-phosphate → CDP-1,2-dioctadecanoylglycerol + Diphosphate | cytosol | 2.7.7.41 | S_RS00870 or S_RS07690 | -
CDP-Diacylglycerol pyrophostatase (n-C18:0) | CDP-1,2-dioctadecanoylglycerol + H2O → CMP + 2 H+ + 1,2-dioctadecanoyl-sn-glycerol 3-phosphate | cytosol | 3.6.1.26 | S_RS19550 | -
Phosphatidylglycerol synthase (n-C18:0) | CDP-1,2-dioctadecanoylglycerol + Glycerol 3-phosphate → CMP + H+ + Phosphatidylglycerophosphate (dioctadecanoyl, n-C18:0) | cytosol | 2.7.8.5 | S_RS10825 or S_RS07685 | -
phosphatidylglycerol phosphate phosphatase (n-C18:0) | H2O + Phosphatidylglycerophosphate (dioctadecanoyl, n-C18:0) → Phosphatidylglycerol (dioctadecanoyl, n-C18:0) + phosphate | cytosol | 3.1.3.27 | S_RS01900 or S_RS07145 | -
Phosphatidylserine syntase (n-C18:0) | CDP-1,2-dioctadecanoylglycerol + L-serine → CMP + H+ + phosphatidylserine (dioctadecanoyl, n-C18:0) | cytosol | 2.7.8.8 | S_RS14790 | -
Phosphatidylserine decarboxylase (n-C18:0) | H+ + phosphatidylserine (dioctadecanoyl, n-C18:0) → CO2 + phosphatidylethanolamine (dioctadecanoyl, n-C18:0) | cytosol | 4.1.1.65 | S_RS23930 | -
1-octadecanoyl-sn-glycerol 3-phosphate O-acyltransferase (n-C18:0) | 1-octadecanoyl-sn-glycerol 3-phosphate + Octadecanoyl-ACP (n-C18:0ACP) → acyl carrier protein + 1,2-dioctadecanoyl-sn-glycerol 3-phosphate | cytosol | 2.3.1.51 | S_RS17020 | -
Lysophospholipase L1 (2-acylglycerophosphotidate, n-C18:0) | 1-octadecanoyl-sn-glycerol 3-phosphate + H2O → Glycerol 3-phosphate + H+ + octadecanoate (n-C18:0) | cytosol | 3.1.1.5 | S_RS20080 | -
glycerol-3-phosphate acyltransferase (C18:1) | Glycerol 3-phosphate + cis-octadec-11-enoyl-[acyl-carrier protein] (n-C18:1) → 1-octadec-11-enoyl-sn-glycerol 3-phosphate + acyl carrier protein | cytosol | 2.3.1.15 | S_RS18545 or (S_RS06100 and S_RS17230) | -
1-octadec-7-enoyl-sn-glycerol 3-phosphate O-acyltransferase (n-C18:1) | 1-octadec-11-enoyl-sn-glycerol 3-phosphate + cis-octadec-11-enoyl-[acyl-carrier protein] (n-C18:1) → acyl carrier protein + 1,2-dioctadec-11-enoyl-sn-glycerol 3-phosphate | cytosol | 2.3.1.51 | S_RS17020 | -
CDP-diacylglycerol synthetase (n-C18:1) | CTP + H+ + 1,2-dioctadec-11-enoyl-sn-glycerol 3-phosphate → CDP-1,2-dioctadec-11-enoylglycerol + Diphosphate | cytosol | 2.7.7.41 | S_RS00870 or S_RS07690 | -
CDP-Diacylglycerol pyrophostatase (n-C18:1) | CDP-1,2-dioctadec-11-enoylglycerol + H2O → CMP + 2 H+ + 1,2-dioctadec-11-enoyl-sn-glycerol 3-phosphate | cytosol | 3.6.1.26 | S_RS19550 | -
Phosphatidylglycerol synthase (n-C18:1) | CDP-1,2-dioctadec-11-enoylglycerol + Glycerol 3-phosphate → CMP + H+ + Phosphatidylglycerophosphate (dioctadec-11-enoyl, n-C18:1) | cytosol | 2.7.8.5 | S_RS07685 or S_RS10825 | -
phosphatidylglycerol phosphate phosphatase (n-C18:1) | H2O + Phosphatidylglycerophosphate (dioctadec-11-enoyl, n-C18:1) → Phosphatidylglycerol (dioctadec-11-enoyl, n-C18:1) + phosphate | cytosol | 3.1.3.27 | S_RS01900 or S_RS07145 | -
Phosphatidylserine syntase (n-C18:1) | CDP-1,2-dioctadec-11-enoylglycerol + L-serine → CMP + H+ + phosphatidylserine (dioctadec-11-enoyl, n-C18:1) | cytosol | 2.7.8.8 | S_RS14790 | -
Phosphatidylserine decarboxylase (n-C18:1) | H+ + phosphatidylserine (dioctadec-11-enoyl, n-C18:1) → CO2 + phosphatidylethanolamine (dioctadec-11-enoyl, n-C18:1) | cytosol | 4.1.1.65 | S_RS23930 | -
Lysophospholipase L1 (2-acylglycerophosphotidate, n-C18:1) | 1-octadec-11-enoyl-sn-glycerol 3-phosphate + H2O → Glycerol 3-phosphate + H+ + octadecenoate (n-C18:1) | cytosol | 3.1.1.5 | S_RS20080 | -
anteisopentadecanoyl-glycerol-3-phosphate O-acyltransferase | fa4coa,Anteiso-C15:0 CoA Anteisopentadecanoyl-CoA + Glycerol 3-phosphate + H+ → 1-anteisopentadecanoyl-sn-glycerol 3-phosphate (12-methyl-tetradecanoyl, anteiso-C15) + CoA | cytosol | 2.3.1.15 | S_RS18545 or (S_RS17230 and S_RS06100) | -
anteisopentadecanoyl-1-acylglycerol-3-phosphate O-acyltransferase | 1-anteisopentadecanoyl-sn-glycerol 3-phosphate (12-methyl-tetradecanoyl, anteiso-C15) + fa4coa,Anteiso-C15:0 CoA Anteisopentadecanoyl-CoA → CoA + H+ + 1,2-dianteisopentadecanoyl-sn-glycerol 3-phosphate (12-methyl-tetradecanoyl, anteiso-C15) | cytosol | 2.3.1.51 | S_RS17020 | -
anteisopentadecanoyl-phosphatidate cytidylyltransferase | CTP + H+ + 1,2-dianteisopentadecanoyl-sn-glycerol 3-phosphate (12-methyl-tetradecanoyl, anteiso-C15) → CDP-1,2-dianteisopentadecanoylglycerol (12-methyl-tetradecanoyl, anteiso-C15) + Diphosphate | cytosol | 2.7.7.41 | S_RS07690 or S_RS00870 | -
anteisopentadecanoyl-CDPdiacylglycerolsn-glycerol-3-phosphate 3-phosphatidyltransferase | CDP-1,2-dianteisopentadecanoylglycerol (12-methyl-tetradecanoyl, anteiso-C15) + Glycerol 3-phosphate → CMP + H+ + Phosphatidylglycerophosphate (12-methyl-tetradecanoyl, anteiso-C15) | cytosol | 2.7.8.5 | S_RS10825 or S_RS07685 | -
anteisopentadecanoyl-Phosphatidylglycerophosphate phosphohydrolase | H2O + Phosphatidylglycerophosphate (12-methyl-tetradecanoyl, anteiso-C15) → Phosphatidylglycerol (12-methyl-tetradecanoyl, anteiso-C15) + phosphate | cytosol | 3.1.3.27 | S_RS01900 or S_RS07145 | -
anteisopentadecanoyl-CDPdiacylglycerol-serine O-phosphatidyltransferase | CDP-1,2-dianteisopentadecanoylglycerol (12-methyl-tetradecanoyl, anteiso-C15) + L-serine → CMP + H+ + Phosphatidylserine (12-methyl-tetradecanoyl, anteiso-C15) | cytosol | 2.7.8.8 | S_RS14790 | -
anteisopentadecanoyl-phosphatidylserine decarboxylase | H+ + Phosphatidylserine (12-methyl-tetradecanoyl, anteiso-C15) → CO2 + Phosphatidylethanolamine (12-methyl-tetradecanoyl, anteiso-C15) | cytosol | 4.1.1.65 | S_RS23930 | -
anteisoheptadecanoyl-glycerol-3-phosphate O-acyltransferase | fa12coa,Anteiso-C17:0 CoA Anteisoheptadecanoyl-CoA + Glycerol 3-phosphate → 1-anteisoheptadecanoyl-sn-glycerol 3-phosphate (14-methyl-hexadecanoyl, anteiso-C17) + CoA | cytosol | 2.3.1.15 | S_RS18545 or (S_RS17230 and S_RS06100) | -
anteisoheptadecanoyl-1-acylglycerol-3-phosphate O-acyltransferase | 1-anteisoheptadecanoyl-sn-glycerol 3-phosphate (14-methyl-hexadecanoyl, anteiso-C17) + fa12coa,Anteiso-C17:0 CoA Anteisoheptadecanoyl-CoA → CoA + 1,2-dianteisoheptadecanoyl-sn-glycerol 3-phosphate (14-methyl-hexadecanoyl, anteiso-C17) | cytosol | 2.3.1.51 | S_RS17020 | -
anteisoheptadecanoyl-phosphatidate cytidylyltransferase | CTP + H+ + 1,2-dianteisoheptadecanoyl-sn-glycerol 3-phosphate (14-methyl-hexadecanoyl, anteiso-C17) → CDP-1,2-dianteisoheptadecanoylglycerol (14-methyl-hexadecanoyl, anteiso-C17) + Diphosphate | cytosol | 2.7.7.41 | S_RS00870 or S_RS07690 | -
anteisoheptadecanoyl-CDPdiacylglycerolsn-glycerol-3-phosphate 3-phosphatidyltransferase | CDP-1,2-dianteisoheptadecanoylglycerol (14-methyl-hexadecanoyl, anteiso-C17) + Glycerol 3-phosphate → CMP + H+ + Phosphatidylglycerophosphate (14-methyl-hexadecanoyl, anteiso-C17) | cytosol | 2.7.8.5 | S_RS10825 or S_RS07685 | -